Cardiolipin Biosynthesis CL(10:0/a-17:0/a-17:0/i-20:0) (SMP0179995)

Organism: Homo sapiens
Category: Metabolic

Summary
Cardiolipin (CL) is an important component of the inner mitochondrial membrane where it constitutes about 20% of the total lipid composition. It is essential for the optimal function of numerous enzymes that are involved in mitochondrial energy metabolism (Wikipedia). Cardiolipin biosynthesis occurs mainly in the mitochondria, but there also exists an alternative synthesis route for CDP-diacylglycerol that takes place in the endoplasmic reticulum. This second route may supplement this pathway. All membrane-localized enzymes are coloured dark green in the image. First, dihydroxyacetone phosphate (or glycerone phosphate) from glycolysis is used by the cytosolic enzyme glycerol-3-phosphate dehydrogenase [NAD(+)] to synthesize sn-glycerol 3-phosphate. Second, the mitochondrial outer membrane enzyme glycerol-3-phosphate acyltransferase esterifies an acyl-group to the sn-1 position of sn-glycerol 3-phosphate to form 1-acyl-sn-glycerol 3-phosphate (lysophosphatidic acid or LPA). Third, the enzyme 1-acyl-sn-glycerol-3-phosphate acyltransferase converts LPA into phosphatidic acid (PA or 1,2-diacyl-sn-glycerol 3-phosphate) by esterifying an acyl-group to the sn-2 position of the glycerol backbone. PA is then transferred to the inner mitochondrial membrane to continue cardiolipin synthesis. Fourth, magnesium-dependent phosphatidate cytidylyltransferase catalyzes the conversion of PA into CDP-diacylglycerol. Fifth, CDP-diacylglycerol--glycerol-3-phosphate 3-phosphatidyltransferase synthesizes phosphatidylglycerophosphate (PGP). Sixth, phosphatidylglycerophosphatase and protein-tyrosine phosphatase dephosphorylates PGP to form phosphatidylglycerol (PG). Last, cardiolipin synthase catalyzes the synthesis of cardiolipin by transferring a phosphatidyl group from a second CDP-diacylglycerol to PG. It requires a divalent metal cation cofactor.

Reactions among these elements
1. Dihydroxyacetone phosphate + NADH => Glycerol 3-phosphate + NAD; catalysed by Glycerol-3-phosphate dehydrogenase [NAD(+)], cytoplasmic (GPD1)
2. Decanoyl-CoA + Glycerol 3-phosphate => Coenzyme A + LysoPA(10:0/0:0); catalysed by Glycerol-3-phosphate acyltransferase (GPAM), glycerol-3-phosphate acyltransferase
3. LysoPA(10:0/0:0) + Anteisoheptadecanoyl-CoA => Coenzyme A + PA(10:0/a-17:0); catalysed by 1-Acyl-sn-glycerol-3-phosphate acyltransferase epsilon

Proteins
Glycerol-3-phosphate dehydrogenase [NAD(+)], cytoplasmic (GPD1, P21695); 1-Acyl-sn-glycerol-3-phosphate acyltransferase epsilon (AGPAT5, Q9NUQ2); Phosphatidate cytidylyltransferase 2 (CDS2, O95674); CDP-diacylglycerol--glycerol-3-phosphate 3-phosphatidyltransferase, mitochondrial (PGS1, Q32NB8); Phosphatidylglycerophosphatase and protein-tyrosine phosphatase 1 (PTPMT1, Q8WUK0); Cardiolipin synthase (CRLS1, Q9UJA2); Glycerol-3-phosphate acyltransferase

Genes in the diagram
GPAM

Metabolites
Anteisoheptadecanoyl-CoA; CDP-DG(a-17:0/i-20:0); Coenzyme A; Cytidine monophosphate; Cytidine triphosphate; Decanoyl-CoA; Dihydroxyacetone phosphate; Glycerol 3-phosphate; Hydrogen Ion; LysoPA(10:0/0:0); NAD; NADH; PA(10:0/a-17:0); PG(16:0/16:0); Phosphate; Pyrophosphate; Water

References
PMID 16678169, PMID 21173190, PMID 22409430, PMID 18238778, PMID 16460752, PMID 24549054, PMID 7772607, PMID 14702039, PMID 17974005